Pathway: Biosynthesis of cofactors - Acinetobacter proteolyticus
KEGG pathway aprl01240
Organism: Acinetobacter proteolyticus (Prokaryotes > Bacteria > other Gammaproteobacteria > Acinetobacter)
Genes are placed on KEGG's reference pathway by orthology. The organism may not use every step.
Only part of this genome's gene assignments is listed here.
Class: Pathway map

Pantothenate biosynthesis, valine/L-aspartate => pantothenate (module M00119, complete in this genome)
Step 1: L-Valine <=> 3-Methyl-2-oxobutanoic acid. L-Valine + 2-Oxoglutarate <=> 3-Methyl-2-oxobutanoic acid + L-Glutamate (R01214, EC 2.6.1.42). Catalysed by branched-chain amino acid aminotransferase: PY247_02125.
Step 2: 3-Methyl-2-oxobutanoic acid => 2-Dehydropantoate. 5,10-Methylenetetrahydrofolate + 3-Methyl-2-oxobutanoic acid + H2O <=> Tetrahydrofolate + 2-Dehydropantoate (R01226, EC 2.1.2.11). Catalysed by 3-methyl-2-oxobutanoate hydroxymethyltransferase: panB (PY247_09070).
Step 3: 2-Dehydropantoate => (R)-Pantoate. (R)-Pantoate + NADP+ <=> 2-Dehydropantoate + NADPH + H+ (R02472, EC 1.1.1.169). Catalysed by 2-dehydropantoate 2-reductase: PY247_16330.
Step 4: New starting compound: L-Aspartate => beta-Alanine. L-Aspartate <=> beta-Alanine + CO2 (R00489, EC 4.1.1.11). Catalysed by aspartate 1-decarboxylase: PY247_10285.
Step 5: (R)-Pantoate + beta-Alanine => Pantothenate. ATP + (R)-Pantoate + beta-Alanine <=> AMP + Diphosphate + Pantothenate (R02473, EC 6.3.2.1). Catalysed by pantoate--beta-alanine ligase: panC (PY247_09075).

Lipoic acid biosynthesis, plants and bacteria, octanoyl-ACP => dihydrolipoyl-E2/H (module M00881, complete in this genome)
Step 1: Octanoyl-[acp] => [Lipoyl-carrier protein E2]-N6-octanoyl-L-lysine. Octanoyl-[acp] + Lipoyl-carrier protein E2 <=> [Lipoyl-carrier protein E2]-N6-octanoyl-L-lysine + Acyl-carrier protein (R12427, EC 2.3.1.181). Catalysed by lipoyl(octanoyl) transferase: lipB (PY247_00950).
Step 2: [Lipoyl-carrier protein E2]-N6-octanoyl-L-lysine => Enzyme N6-(dihydrolipoyl)lysine. [Lipoyl-carrier protein E2]-N6-octanoyl-L-lysine + [Fe-S] cluster scaffold protein carrying a [4Fe-4S]2+ cluster + 2 S-Adenosyl-L-methionine + 2 Reduced [2Fe-2S] ferredoxin + 8 H+ <=> Enzyme N6-(dihydrolipoyl)lysine + [Fe-S] cluster scaffold protein + 2 Hydrogen sulfide + 4 Fe2+ + 2 L-Methionine + 2 5'-Deoxyadenosine + 2 Oxidized [2Fe-2S] ferredoxin (R12423, EC 2.8.1.8). Catalysed by lipoyl synthase: lipA (PY247_14660).
Step 3: From the substrate of step 1: Octanoyl-[acp] => [Glycine cleavage system H]-N6-octanoyl-L-lysine. Octanoyl-[acp] + Glycine cleavage system H <=> [Glycine cleavage system H]-N6-octanoyl-L-lysine + Acyl-carrier protein (R12428, EC 2.3.1.181). Catalysed by lipoyl(octanoyl) transferase: lipB.
Step 4: [Glycine cleavage system H]-N6-octanoyl-L-lysine => Dihydrolipoylprotein. [Glycine cleavage system H]-N6-octanoyl-L-lysine + [Fe-S] cluster scaffold protein carrying a [4Fe-4S]2+ cluster + 2 S-Adenosyl-L-methionine + 2 Reduced [2Fe-2S] ferredoxin + 8 H+ <=> Dihydrolipoylprotein + [Fe-S] cluster scaffold protein + 2 Hydrogen sulfide + 4 Fe2+ + 2 L-Methionine + 2 5'-Deoxyadenosine + 2 Oxidized [2Fe-2S] ferredoxin (R12424, EC 2.8.1.8). Catalysed by lipoyl synthase: lipA.

Glutathione biosynthesis, glutamate => glutathione (module M00118, complete in this genome)
Step 1: L-Glutamate => gamma-L-Glutamyl-L-cysteine. ATP + L-Glutamate + L-Cysteine <=> ADP + Orthophosphate + gamma-L-Glutamyl-L-cysteine (R00894, EC 6.3.2.2). Catalysed by glutamate---cysteine ligase: gshA (PY247_06165).
Step 2: gamma-L-Glutamyl-L-cysteine => Glutathione. ATP + gamma-L-Glutamyl-L-cysteine + Glycine <=> ADP + Orthophosphate + Glutathione (R00497, EC 6.3.2.3). Catalysed by glutathione synthase: gshB (PY247_06385).

Riboflavin biosynthesis, plants and bacteria, GTP => riboflavin/FMN/FAD (module M00125, partly present)
Step 1: GTP => 2,5-Diamino-6-(5-phospho-D-ribosylamino)pyrimidin-4(3H)-one. GTP + 4 H2O <=> Formate + 2,5-Diamino-6-(5-phospho-D-ribosylamino)pyrimidin-4(3H)-one + 2 Orthophosphate (R00425, EC 3.5.4.25). Catalysed by GTP cyclohydrolase II: ribA (PY247_07650).
Step 2: 2,5-Diamino-6-(5-phospho-D-ribosylamino)pyrimidin-4(3H)-one => 5-Amino-6-(5'-phosphoribosylamino)uracil. 2,5-Diamino-6-(5-phospho-D-ribosylamino)pyrimidin-4(3H)-one + H2O <=> 5-Amino-6-(5'-phosphoribosylamino)uracil + Ammonia (R03459, EC 3.5.4.26). Catalysed by diaminohydroxyphosphoribosylaminopyrimidine deaminase / 5-amino-6-(5-phosphoribosylamino)uracil reductase: ribD (PY247_03915).
Step 3: 5-Amino-6-(5'-phosphoribosylamino)uracil => 5-Amino-6-(5'-phospho-D-ribitylamino)uracil. 5-Amino-6-(5'-phospho-D-ribitylamino)uracil + NADP+ <=> 5-Amino-6-(5'-phosphoribosylamino)uracil + NADPH + H+ (R03458, EC 1.1.1.193). Catalysed by diaminohydroxyphosphoribosylaminopyrimidine deaminase / 5-amino-6-(5-phosphoribosylamino)uracil reductase: ribD.
Step 4: 5-Amino-6-(5'-phospho-D-ribitylamino)uracil => 5-Amino-6-(1-D-ribitylamino)uracil. Reaction R07280.
Step 5: New starting compound: D-Ribulose 5-phosphate => L-3,4-Dihydroxybutan-2-one 4-phosphate. D-Ribulose 5-phosphate <=> L-3,4-Dihydroxybutan-2-one 4-phosphate + Formate (R07281, EC 4.1.99.12). Catalysed by 3,4-dihydroxy 2-butanone 4-phosphate synthase: ribB (PY247_10265).
Step 6: 5-Amino-6-(1-D-ribitylamino)uracil + L-3,4-Dihydroxybutan-2-one 4-phosphate => 6,7-Dimethyl-8-(D-ribityl)lumazine. 5-Amino-6-(1-D-ribitylamino)uracil + L-3,4-Dihydroxybutan-2-one 4-phosphate <=> 6,7-Dimethyl-8-(D-ribityl)lumazine + 2 H2O + Orthophosphate (R04457, EC 2.5.1.78). Catalysed by 6,7-dimethyl-8-ribityllumazine synthase: ribE (PY247_06020).
Step 7: 6,7-Dimethyl-8-(D-ribityl)lumazine => Riboflavin. 2 6,7-Dimethyl-8-(D-ribityl)lumazine <=> Riboflavin + 5-Amino-6-(1-D-ribitylamino)uracil (R00066, EC 2.5.1.9). Catalysed by riboflavin synthase: PY247_03900.
Step 8: Riboflavin => FMN. ATP + Riboflavin <=> ADP + FMN (R00549, EC 2.7.1.26). Catalysed by riboflavin kinase / FMN adenylyltransferase: ribF (PY247_05400).
Step 9: FMN => FAD. ATP + FMN <=> Diphosphate + FAD (R00161, EC 2.7.7.2). Catalysed by riboflavin kinase / FMN adenylyltransferase: ribF.

Heme biosynthesis, plants and bacteria, glutamate => heme (module M00121, partly present)
Step 1: L-Glutamate => L-Glutamyl-tRNA(Glu). tRNA(Glu) + L-Glutamate + ATP <=> L-Glutamyl-tRNA(Glu) + Diphosphate + AMP (R05578, EC 6.1.1.17). Catalysed by glutamyl-tRNA synthetase: gltX (PY247_07045).
Step 2: L-Glutamyl-tRNA(Glu) => (S)-4-Amino-5-oxopentanoate. L-Glutamyl-tRNA(Glu) + NADPH + H+ <=> (S)-4-Amino-5-oxopentanoate + tRNA(Glu) + NADP+ (R04109, EC 1.2.1.70). Catalysed by glutamyl-tRNA reductase: hemA (PY247_10350).
Step 3: (S)-4-Amino-5-oxopentanoate => 5-Aminolevulinate. Reaction R02272.
Step 4: 5-Aminolevulinate => Porphobilinogen. 2 5-Aminolevulinate <=> Porphobilinogen + 2 H2O (R00036, EC 4.2.1.24). Catalysed by porphobilinogen synthase: hemB (PY247_11070).
Step 5: Porphobilinogen => Hydroxymethylbilane. Reaction R00084.
Step 6: Hydroxymethylbilane => Uroporphyrinogen III. Reaction R03165.
Step 7: Uroporphyrinogen III => Coproporphyrinogen III. Uroporphyrinogen III <=> Coproporphyrinogen III + 4 CO2 (R03197, EC 4.1.1.37). Catalysed by uroporphyrinogen decarboxylase: hemE (PY247_21245).
Step 8: Coproporphyrinogen III => Protoporphyrinogen IX. Coproporphyrinogen III + Oxygen <=> Protoporphyrinogen IX + 2 CO2 + 2 H2O (R03220, EC 1.3.3.3). Catalysed by coproporphyrinogen III oxidase: hemF (PY247_07645).
Step 9: Protoporphyrinogen IX => Protoporphyrin. Protoporphyrinogen IX + 3 Acceptor <=> Protoporphyrin + 3 Reduced acceptor (R12605, EC 1.3.99.-). Catalysed by protoporphyrinogen IX oxidase: hemJ (PY247_10835).
Step 10: Protoporphyrin => Heme. Protoporphyrin + Fe2+ <=> Heme + 2 H+ (R00310, EC 4.98.1.1). Catalysed by protoporphyrin/coproporphyrin ferrochelatase: hemH (PY247_03135).

Pimeloyl-ACP biosynthesis, BioC-BioH pathway, malonyl-ACP => pimeloyl-ACP (module M00572, partly present)
Step 1: Malonyl-[acyl-carrier protein] => Malonyl-[acp] methyl ester. Reaction R09543.
Step 2: Malonyl-[acp] methyl ester => 3-Ketoglutaryl-[acp] methyl ester. Malonyl-[acp] methyl ester + Malonyl-[acyl-carrier protein] <=> 3-Ketoglutaryl-[acp] methyl ester + CO2 + Acyl-carrier protein (R10115, EC 2.3.1.179, 2.3.1.41). Catalysed by 3-oxoacyl-[acyl-carrier-protein] synthase I: PY247_02225, PY247_10840; 3-oxoacyl-[acyl-carrier-protein] synthase II: PY247_02210.
Step 3: 3-Ketoglutaryl-[acp] methyl ester => 3-Hydroxyglutaryl-[acp] methyl ester. 3-Ketoglutaryl-[acp] methyl ester + NADPH + H+ <=> 3-Hydroxyglutaryl-[acp] methyl ester + NADP+ (R10116, EC 1.1.1.100). Catalysed by 3-oxoacyl-[acyl-carrier protein] reductase: PY247_02215, PY247_03090, PY247_05810, fabG (PY247_10240), PY247_12080, PY247_19115.
Step 4: 3-Hydroxyglutaryl-[acp] methyl ester => Enoylglutaryl-[acp] methyl ester. 3-Hydroxyglutaryl-[acp] methyl ester <=> Enoylglutaryl-[acp] methyl ester + H2O (R10117, EC 4.2.1.59). Catalysed by 3-hydroxyacyl-[acyl-carrier-protein] dehydratase: fabZ (PY247_17415).
Step 5: Enoylglutaryl-[acp] methyl ester => Glutaryl-[acp] methyl ester. Reaction R10118.
Step 6: Glutaryl-[acp] methyl ester => 3-Ketopimeloyl-[acp] methyl ester. Glutaryl-[acp] methyl ester + Malonyl-[acyl-carrier protein] <=> 3-Ketopimeloyl-[acp] methyl ester + CO2 + Acyl-carrier protein (R10119, EC 2.3.1.179, 2.3.1.41). Catalysed by 3-oxoacyl-[acyl-carrier-protein] synthase I: PY247_02225, PY247_10840; 3-oxoacyl-[acyl-carrier-protein] synthase II: PY247_02210.
Step 7: 3-Ketopimeloyl-[acp] methyl ester => 3-Hydroxypimeloyl-[acp] methyl ester. 3-Ketopimeloyl-[acp] methyl ester + NADPH + H+ <=> 3-Hydroxypimeloyl-[acp] methyl ester + NADP+ (R10120, EC 1.1.1.100). Catalysed by 3-oxoacyl-[acyl-carrier protein] reductase: PY247_02215, PY247_03090, PY247_05810, fabG, PY247_12080, PY247_19115.
Step 8: 3-Hydroxypimeloyl-[acp] methyl ester => Enoylpimeloyl-[acp] methyl ester. 3-Hydroxypimeloyl-[acp] methyl ester <=> Enoylpimeloyl-[acp] methyl ester + H2O (R10121, EC 4.2.1.59). Catalysed by 3-hydroxyacyl-[acyl-carrier-protein] dehydratase: fabZ.
Step 9: Enoylpimeloyl-[acp] methyl ester => Pimeloyl-[acyl-carrier protein] methyl ester. Reaction R10122.
Step 10: Pimeloyl-[acyl-carrier protein] methyl ester => Pimeloyl-[acyl-carrier protein]. Pimeloyl-[acyl-carrier protein] methyl ester + H2O <=> Pimeloyl-[acyl-carrier protein] + Methanol (R09725, EC 3.1.1.85). Catalysed by pimeloyl-[acyl-carrier protein] methyl ester esterase: PY247_10105.

De novo pyrimidine biosynthesis, glutamine (+ PRPP) => UMP (module M00051, partly present)
Step 1: L-Glutamine => Carbamoyl phosphate. 2 ATP + L-Glutamine + HCO3- + H2O <=> 2 ADP + Orthophosphate + L-Glutamate + Carbamoyl phosphate (R00575, EC 6.3.5.5). Catalysed by carbamoyl-phosphate synthase large subunit: carB (PY247_00755); carbamoyl-phosphate synthase small subunit: carA (PY247_00750).
Step 2: Carbamoyl phosphate => N-Carbamoyl-L-aspartate. Carbamoyl phosphate + L-Aspartate <=> Orthophosphate + N-Carbamoyl-L-aspartate (R01397, EC 2.1.3.2). Catalysed by aspartate carbamoyltransferase catalytic subunit: PY247_14485.
Step 3: N-Carbamoyl-L-aspartate => (S)-Dihydroorotate. (S)-Dihydroorotate + H2O <=> N-Carbamoyl-L-aspartate (R01993, EC 3.5.2.3). Catalysed by dihydroorotase: PY247_14490, PY247_16770.
Step 4: (S)-Dihydroorotate => Orotate. (S)-Dihydroorotate + Quinone <=> Orotate + Hydroquinone (R01868, EC 1.3.5.2). Catalysed by dihydroorotate dehydrogenase: PY247_19035.
Step 5: Orotate + 5-Phospho-alpha-D-ribose 1-diphosphate => Orotidine 5'-phosphate. Orotidine 5'-phosphate + Diphosphate <=> Orotate + 5-Phospho-alpha-D-ribose 1-diphosphate (R01870, EC 2.4.2.10). Catalysed by orotate phosphoribosyltransferase: pyrE (PY247_06330).
Step 6: Orotidine 5'-phosphate => UMP. Orotidine 5'-phosphate <=> UMP + CO2 (R00965, EC 4.1.1.23). Catalysed by orotidine-5'-phosphate decarboxylase: pyrF (PY247_15520).

Pyridoxal phosphate biosynthesis, erythrose-4P => pyridoxal-P (module M00124, partly present)
Step 1: D-Erythrose 4-phosphate <=> 4-Phospho-D-erythronate. Reaction R01825.
Step 2: 4-Phospho-D-erythronate <=> 2-Oxo-3-hydroxy-4-phosphobutanoate. 4-Phospho-D-erythronate + NAD+ <=> 2-Oxo-3-hydroxy-4-phosphobutanoate + NADH + H+ (R04210, EC 1.1.1.290). Catalysed by erythronate-4-phosphate dehydrogenase: PY247_00395.
Step 3: 2-Oxo-3-hydroxy-4-phosphobutanoate <=> O-Phospho-4-hydroxy-L-threonine. Reaction R05085.
Step 4: O-Phospho-4-hydroxy-L-threonine => 2-Amino-3-oxo-4-phosphonooxybutyrate. O-Phospho-4-hydroxy-L-threonine + NAD+ <=> 2-Amino-3-oxo-4-phosphonooxybutyrate + NADH + H+ (R05681, EC 1.1.1.262). Catalysed by 4-hydroxythreonine-4-phosphate dehydrogenase: pdxA (PY247_02370).
Step 5: 2-Amino-3-oxo-4-phosphonooxybutyrate => 3-Amino-2-oxopropyl phosphate. 2-Amino-3-oxo-4-phosphonooxybutyrate <=> 3-Amino-2-oxopropyl phosphate + CO2 (R07406, EC 1.1.1.262). Catalysed by 4-hydroxythreonine-4-phosphate dehydrogenase: pdxA.
Step 6: 3-Amino-2-oxopropyl phosphate => Pyridoxine phosphate. 3-Amino-2-oxopropyl phosphate + 1-Deoxy-D-xylulose 5-phosphate <=> Pyridoxine phosphate + Orthophosphate + 2 H2O (R05838, EC 2.6.99.2). Catalysed by pyridoxine 5-phosphate synthase: pdxJ (PY247_13360).
Step 7: Pyridoxine phosphate => Pyridoxal phosphate. Pyridoxine phosphate + Oxygen <=> Hydrogen peroxide + Pyridoxal phosphate (R00278, EC 1.4.3.5). Catalysed by pyridoxamine 5'-phosphate oxidase: PY247_04085, pdxH (PY247_06470).

Siroheme biosynthesis, glutamyl-tRNA => siroheme (module M00846, partly present)
Step 1: L-Glutamyl-tRNA(Glu) => (S)-4-Amino-5-oxopentanoate. Reaction R04109 (hemA), as in step 2 of module M00121.
Step 2: (S)-4-Amino-5-oxopentanoate => 5-Aminolevulinate. Reaction R02272.
Step 3: 5-Aminolevulinate => Porphobilinogen. Reaction R00036 (hemB), as in step 4 of module M00121.
Step 4: Porphobilinogen => Hydroxymethylbilane. Reaction R00084.
Step 5: Hydroxymethylbilane => Uroporphyrinogen III. Reaction R03165.
Step 6: Uroporphyrinogen III => Precorrin 2. 2 S-Adenosyl-L-methionine + Uroporphyrinogen III <=> 2 S-Adenosyl-L-homocysteine + Precorrin 2 (R03194, EC 2.1.1.107). Catalysed by uroporphyrin-III C-methyltransferase / precorrin-2 dehydrogenase / sirohydrochlorin ferrochelatase: cysG (PY247_01000).
Step 7: Precorrin 2 => Sirohydrochlorin. Precorrin 2 + NAD+ <=> Sirohydrochlorin + NADH + H+ (R03947, EC 1.3.1.76). Catalysed by uroporphyrin-III C-methyltransferase / precorrin-2 dehydrogenase / sirohydrochlorin ferrochelatase: cysG.
Step 8: Sirohydrochlorin => Siroheme. Siroheme + 2 H+ <=> Fe2+ + Sirohydrochlorin (R02864, EC 4.99.1.4). Catalysed by uroporphyrin-III C-methyltransferase / precorrin-2 dehydrogenase / sirohydrochlorin ferrochelatase: cysG.

Thiamine biosynthesis, prokaryotes, AIR (+ DXP/glycine) => TMP/TPP (module M00895, partly present)
Step 1: Sulfur-carrier protein => Adenylyl-[sulfur-carrier protein]. Reaction R07459.
Step 2: Adenylyl-[sulfur-carrier protein] => Thiocarboxy-[sulfur-carrier protein]. Reaction R07461.
Step 3: New starting compound: Glycine => Iminoglycine. Glycine + Oxygen <=> Iminoglycine + Hydrogen peroxide (R07463, EC 1.4.3.19). Catalysed by glycine oxidase: thiO (PY247_11065).
Step 4: 1-Deoxy-D-xylulose 5-phosphate + Iminoglycine + Thiocarboxy-[sulfur-carrier protein] => 2-[(2R,5Z)-2-Carboxy-4-methylthiazol-5(2H)-ylidene]ethyl phosphate. 1-Deoxy-D-xylulose 5-phosphate + Iminoglycine + Thiocarboxy-[sulfur-carrier protein] <=> 2-[(2R,5Z)-2-Carboxy-4-methylthiazol-5(2H)-ylidene]ethyl phosphate + Sulfur-carrier protein + 2 H2O (R10247, EC 2.8.1.10). Catalysed by thiazole synthase: PY247_15305.
Step 5: 2-[(2R,5Z)-2-Carboxy-4-methylthiazol-5(2H)-ylidene]ethyl phosphate => 2-(2-Carboxy-4-methylthiazol-5-yl)ethyl phosphate. Reaction R09977.
Step 6: New starting compound: Aminoimidazole ribotide => 4-Amino-2-methyl-5-(phosphooxymethyl)pyrimidine. Aminoimidazole ribotide + S-Adenosyl-L-methionine <=> 4-Amino-2-methyl-5-(phosphooxymethyl)pyrimidine + 5'-Deoxyadenosine + L-Methionine + Formate + CO (R03472, EC 4.1.99.17). Catalysed by phosphomethylpyrimidine synthase: thiC (PY247_03770).
Step 7: 4-Amino-2-methyl-5-(phosphooxymethyl)pyrimidine => 4-Amino-5-hydroxymethyl-2-methylpyrimidine diphosphate. ATP + 4-Amino-2-methyl-5-(phosphooxymethyl)pyrimidine <=> ADP + 4-Amino-5-hydroxymethyl-2-methylpyrimidine diphosphate (R04509, EC 2.7.4.7). Catalysed by hydroxymethylpyrimidine/phosphomethylpyrimidine kinase: PY247_10255.
Step 8: 4-Amino-5-hydroxymethyl-2-methylpyrimidine diphosphate + 2-(2-Carboxy-4-methylthiazol-5-yl)ethyl phosphate => Thiamin monophosphate. 4-Amino-5-hydroxymethyl-2-methylpyrimidine diphosphate + 2-(2-Carboxy-4-methylthiazol-5-yl)ethyl phosphate <=> Thiamin monophosphate + Diphosphate + CO2 (R10712, EC 2.5.1.3). Catalysed by thiamine-phosphate pyrophosphorylase: thiE (PY247_00090).
Step 9: Thiamin monophosphate => Thiamin diphosphate. Reaction R00617.

NAD biosynthesis, aspartate => quinolinate => NAD (module M00115, partly present)
Step 1: L-Aspartate => Iminoaspartate. L-Aspartate + Oxygen <=> Iminoaspartate + Hydrogen peroxide (R00481, EC 1.4.3.16). Catalysed by L-aspartate oxidase: nadB (PY247_13305).
Step 2: Iminoaspartate => Quinolinate. Quinolinate + 2 H2O + Orthophosphate <=> Iminoaspartate + Glycerone phosphate (R04292, EC 2.5.1.72). Catalysed by quinolinate synthase: nadA (PY247_09505).
Step 3: Quinolinate => Nicotinate D-ribonucleotide. Nicotinate D-ribonucleotide + Diphosphate + CO2 <=> Quinolinate + 5-Phospho-alpha-D-ribose 1-diphosphate (R03348, EC 2.4.2.19). Catalysed by nicotinate-nucleotide pyrophosphorylase (carboxylating): nadC (PY247_05280).
Step 4: Nicotinate D-ribonucleotide => Deamino-NAD+. Reaction R03005.
Step 5: Deamino-NAD+ => NAD+. ATP + Deamino-NAD+ + L-Glutamine + H2O <=> AMP + Diphosphate + NAD+ + L-Glutamate (R00257, EC 6.3.5.1). Catalysed by NAD+ synthase (glutamine-hydrolysing): PY247_10810.

Adenine ribonucleotide biosynthesis, IMP => ADP,ATP (module M00049, partly present)
Step 1: IMP => N6-(1,2-Dicarboxyethyl)-AMP. GTP + IMP + L-Aspartate <=> GDP + Orthophosphate + N6-(1,2-Dicarboxyethyl)-AMP (R01135, EC 6.3.4.4). Catalysed by adenylosuccinate synthase: PY247_13585.
Step 2: N6-(1,2-Dicarboxyethyl)-AMP => AMP. N6-(1,2-Dicarboxyethyl)-AMP <=> Fumarate + AMP (R01083, EC 4.3.2.2). Catalysed by adenylosuccinate lyase: purB (PY247_20400).
Step 3: AMP => ADP. Reaction R00127 or R00333.
Step 4: ADP => ATP. ATP + NDP <=> ADP + Nucleoside triphosphate (R00331, EC 2.7.4.6). Catalysed by nucleoside-diphosphate kinase: ndk (PY247_02340).

Pyrimidine ribonucleotide biosynthesis, UMP => UDP/UTP,CDP/CTP (module M00052, partly present)
Step 1: UMP <=> UDP. ATP + UMP <=> ADP + UDP (R00158, EC 2.7.4.22). Catalysed by uridylate kinase: pyrH (PY247_17460).
Step 2: UDP <=> UTP. ATP + UDP <=> ADP + UTP (R00156, EC 2.7.4.6). Catalysed by nucleoside-diphosphate kinase: ndk.
Step 3: UTP => CTP. Reaction R00571 or R00573.
Step 4: CTP <=> CDP. ATP + CDP <=> ADP + CTP (R00570, EC 2.7.4.6). Catalysed by nucleoside-diphosphate kinase: ndk.

C1-unit interconversion, prokaryotes (module M00140, partly present)
Step 1: Tetrahydrofolate => 5,10-Methylenetetrahydrofolate. 5,10-Methylenetetrahydrofolate + Glycine + H2O <=> Tetrahydrofolate + L-Serine (R00945, EC 2.1.2.1). Catalysed by glycine hydroxymethyltransferase: PY247_14740.
Step 2: 5,10-Methylenetetrahydrofolate <=> 5,10-Methenyltetrahydrofolate. 5,10-Methylenetetrahydrofolate + NADP+ <=> 5,10-Methenyltetrahydrofolate + NADPH (R01220, EC 1.5.1.5). Catalysed by methylenetetrahydrofolate dehydrogenase (NADP+) / methenyltetrahydrofolate cyclohydrolase: folD (PY247_00480).
Step 3: 5,10-Methenyltetrahydrofolate <=> 10-Formyltetrahydrofolate. 5,10-Methenyltetrahydrofolate + H2O <=> 10-Formyltetrahydrofolate + H+ (R01655, EC 3.5.4.9). Catalysed by methylenetetrahydrofolate dehydrogenase (NADP+) / methenyltetrahydrofolate cyclohydrolase: folD.
Step 4: 10-Formyltetrahydrofolate => Tetrahydrofolate. Reaction R00943.

Biotin biosynthesis, pimeloyl-ACP/CoA => biotin (module M00123, partly present)
Step 1: Pimeloyl-[acyl-carrier protein] => 8-Amino-7-oxononanoate. Reaction R10124.
Step 2: New starting compound: Pimeloyl-CoA => 8-Amino-7-oxononanoate. Reaction R03210.
Step 3: 8-Amino-7-oxononanoate => 7,8-Diaminononanoate. S-Adenosyl-L-methionine + 8-Amino-7-oxononanoate <=> S-Adenosyl-4-methylthio-2-oxobutanoate + 7,8-Diaminononanoate (R03231, EC 2.6.1.62). Catalysed by adenosylmethionine---8-amino-7-oxononanoate aminotransferase: bioA (PY247_10110).
Step 4: 7,8-Diaminononanoate => Dethiobiotin. ATP + 7,8-Diaminononanoate + CO2 <=> ADP + Orthophosphate + Dethiobiotin (R03182, EC 6.3.3.3). Catalysed by dethiobiotin synthetase: bioD (PY247_10125).
Step 5: Dethiobiotin => Biotin. Dethiobiotin + Sulfur donor + 2 S-Adenosyl-L-methionine + 2 e- + 2 H+ <=> Biotin + 2 L-Methionine + 2 5'-Deoxyadenosine (R01078, EC 2.8.1.6). Catalysed by biotin synthase: bioB (PY247_19635).

Further reactions
  2-Polyprenylphenol => 2-Polyprenyl-6-hydroxyphenol. 2-Polyprenylphenol + NADPH + H+ + Oxygen <=> 2-Polyprenyl-6-hydroxyphenol + NADP+ + H2O (R08768, EC 1.14.13.240). Catalysed by 2-polyprenylphenol 6-hydroxylase: PY247_21360.
  2-Polyprenyl-6-methoxyphenol => 2-Methoxy-6-all-trans-polyprenyl-1,4-benzoquinol. 2-Polyprenyl-6-methoxyphenol + Oxygen <=> 2-Methoxy-6-all-trans-polyprenyl-1,4-benzoquinol + H2O (R12658, EC 1.14.13.-). Catalysed by 2-octaprenyl-6-methoxyphenol hydroxylase: ubiH (PY247_21365).
  5-Methoxy-2-methyl-3-(all-trans-polyprenyl)benzene-1,4-diol => 3-Demethylubiquinol. 5-Methoxy-2-methyl-3-(all-trans-polyprenyl)benzene-1,4-diol + Reduced acceptor + Oxygen <=> 3-Demethylubiquinol + Acceptor + H2O (R12067, EC 1.14.99.60). Catalysed by 3-demethoxyubiquinol 3-hydroxylase: coq7 (PY247_14905).
  Cob(II)yrinate a,c diamide => Adenosyl cobyrinate a,c diamide. 2 ATP + 2 Cob(II)yrinate a,c diamide + [Reduced NADPH---hemoprotein reductase] <=> 2 Triphosphate + 2 Adenosyl cobyrinate a,c diamide + [Oxidized NADPH---hemoprotein reductase] (R12184, EC 2.5.1.17). Catalysed by cob(I)alamin adenosyltransferase: PY247_01925.
  Dimethylbenzimidazole => N1-(5-Phospho-alpha-D-ribosyl)-5,6-dimethylbenzimidazole. Nicotinate D-ribonucleotide + Dimethylbenzimidazole <=> Nicotinate + N1-(5-Phospho-alpha-D-ribosyl)-5,6-dimethylbenzimidazole + H+ (R04148, EC 2.4.2.21). Catalysed by nicotinate-nucleotide--dimethylbenzimidazole phosphoribosyltransferase: cobT (PY247_17200).
  N1-(5-Phospho-alpha-D-ribosyl)-5,6-dimethylbenzimidazole => alpha-Ribazole. N1-(5-Phospho-alpha-D-ribosyl)-5,6-dimethylbenzimidazole + H2O <=> alpha-Ribazole + Orthophosphate (R04594, EC 3.1.3.73). Catalysed by alpha-ribazole phosphatase: PY247_17195.
  Coproporphyrin III => Fe-coproporphyrin III. Fe-coproporphyrin III + 2 H+ <=> Coproporphyrin III + Fe2+ (R11329, EC 4.99.1.9). Catalysed by protoporphyrin/coproporphyrin ferrochelatase: hemH.
  3-Hydroxy-L-kynurenine => 3-Hydroxyanthranilate. 3-Hydroxy-L-kynurenine + H2O <=> 3-Hydroxyanthranilate + L-Alanine (R02668, EC 3.7.1.3). Catalysed by kynureninase: kynU (PY247_06580).
  7,8-Dihydroneopterin => 6-(Hydroxymethyl)-7,8-dihydropterin. 7,8-Dihydroneopterin <=> Glycolaldehyde + 6-(Hydroxymethyl)-7,8-dihydropterin (R03504, EC 4.1.2.25). Catalysed by 7,8-dihydroneopterin aldolase/epimerase/oxygenase: folB (PY247_14885).
  6-(Hydroxymethyl)-7,8-dihydropterin => Dihydropteroate. 6-(Hydroxymethyl)-7,8-dihydropterin + 4-Aminobenzoate <=> Dihydropteroate + H2O (R03066, EC 2.5.1.15). Catalysed by dihydropteroate synthase: folP (PY247_00720).
  6-Hydroxymethyl-7,8-dihydropterin diphosphate => Dihydropteroate. 6-Hydroxymethyl-7,8-dihydropterin diphosphate + 4-Aminobenzoate <=> Diphosphate + Dihydropteroate (R03067, EC 2.5.1.15). Catalysed by dihydropteroate synthase: folP.
  Dihydrofolate <=> Tetrahydrofolate. Tetrahydrofolate + NAD+ <=> Dihydrofolate + NADH + H+ (R00936, EC 1.5.1.3). Catalysed by dihydrofolate reductase: PY247_02645.
  Dihydrofolate <=> Tetrahydrofolate. Tetrahydrofolate + NADP+ <=> Dihydrofolate + NADPH + H+ (R00939, EC 1.5.1.3). Catalysed by dihydrofolate reductase: PY247_02645.
  UDP-glucose => UDP-glucuronate. UDP-glucose + H2O + 2 NAD+ <=> UDP-glucuronate + 2 NADH + 2 H+ (R00286, EC 1.1.1.22). Catalysed by UDPglucose 6-dehydrogenase: PY247_05155.
  Thiamin monophosphate => Thiamine. Thiamin monophosphate + H2O <=> Thiamine + Orthophosphate (R02135, EC 3.1.3.1). Catalysed by alkaline phosphatase: PY247_08160.
  Pantothenate => D-4'-Phosphopantothenate. ATP + Pantothenate <=> ADP + D-4'-Phosphopantothenate (R03018, EC 2.7.1.33). Catalysed by type III pantothenate kinase: PY247_10000.
  Dephospho-CoA => CoA. ATP + Dephospho-CoA <=> ADP + CoA (R00130, EC 2.7.1.24). Catalysed by dephospho-CoA kinase: coaE (PY247_03430).
  Precursor Z => Molybdopterin. Precursor Z + 2 Thiocarboxy-[sulfur-carrier protein] <=> Molybdopterin + 2 Sulfur-carrier protein (R09395, EC 2.8.1.12). Catalysed by molybdopterin synthase catalytic subunit: PY247_17570.
  Adenylated molybdopterin => Molybdoenzyme molybdenum cofactor. Adenylated molybdopterin + Molybdate <=> Molybdoenzyme molybdenum cofactor + AMP + H2O (R09735, EC 2.10.1.1). Catalysed by molybdopterin molybdotransferase: PY247_17560.
  8-Amino-7-(carboxyamino)nonanoate => Dethiobiotin. 8-Amino-7-(carboxyamino)nonanoate + ATP <=> Dethiobiotin + ADP + Orthophosphate (R12934, EC 6.3.3.3). Catalysed by dethiobiotin synthetase: bioD.
  7,8-Dihydroneopterin 3'-triphosphate => 7,8-Dihydroneopterin. 7,8-Dihydroneopterin 3'-triphosphate + 3 H2O <=> 7,8-Dihydroneopterin + 3 Orthophosphate (R04620, EC 3.1.3.1). Catalysed by alkaline phosphatase: PY247_08160; alkaline phosphatase D: PY247_00540.
  4-Amino-4-deoxychorismate => 4-Aminobenzoate. 4-Amino-4-deoxychorismate <=> 4-Aminobenzoate + Pyruvate (R05553, EC 4.1.3.38). Catalysed by 4-amino-4-deoxychorismate lyase: pabC (PY247_13290).
  Phylloquinone => Phylloquinol. Phylloquinone + NADH + H+ <=> Phylloquinol + NAD+ (R03816, EC 1.6.5.2). Catalysed by NAD(P)H dehydrogenase (quinone): PY247_13775, PY247_16920; NAD(P)H dehydrogenase (quinone): PY247_00980, wrbA (PY247_08125), PY247_10375.
  Heme => Heme O. Heme + H2O + trans,trans-Farnesyl diphosphate <=> Heme O + Diphosphate (R07411, EC 2.5.1.141). Catalysed by heme o synthase: cyoE (PY247_13665).
  GTP => 7,8-Dihydroneopterin 3'-triphosphate. GTP + H2O <=> 7,8-Dihydroneopterin 3'-triphosphate + Formate (R00424, EC 3.5.4.16). Catalysed by GTP cyclohydrolase IA: folE (PY247_21215); GTP cyclohydrolase IB: folE2 (PY247_16785).
  7,8-Dihydroneopterin 3'-triphosphate => 6-Pyruvoyltetrahydropterin. 7,8-Dihydroneopterin 3'-triphosphate <=> 6-Pyruvoyltetrahydropterin + Triphosphate (R04286, EC 4.2.3.12). Catalysed by 6-pyruvoyltetrahydropterin/6-carboxytetrahydropterin synthase: PY247_15460.
  4-Methyl-5-(2-phosphooxyethyl)thiazole + 4-Amino-5-hydroxymethyl-2-methylpyrimidine diphosphate => Thiamin monophosphate. 4-Amino-5-hydroxymethyl-2-methylpyrimidine diphosphate + 4-Methyl-5-(2-phosphooxyethyl)thiazole <=> Diphosphate + Thiamin monophosphate (R03223, EC 2.5.1.3). Catalysed by thiamine-phosphate pyrophosphorylase: thiE.
  Menaquinone => Menaquinol. Menaquinone + H+ + NADH <=> Menaquinol + NAD+ (R02964, EC 1.6.5.2). Catalysed by NAD(P)H dehydrogenase (quinone): PY247_13775, PY247_16920; NAD(P)H dehydrogenase (quinone): PY247_00980, wrbA, PY247_10375.
  NAD+ => NADP+. ATP + NAD+ <=> ADP + NADP+ (R00104, EC 2.7.1.23). Catalysed by NAD+ kinase: PY247_15100.
  Dihydrofolate <=> Folate. Dihydrofolate + NAD+ <=> Folate + NADH + H+ (R02235, EC 1.5.1.3). Catalysed by dihydrofolate reductase: PY247_02645.
  Folate => Tetrahydrofolate. Tetrahydrofolate + 2 NAD+ <=> Folate + 2 NADH + 2 H+ (R00937, EC 1.5.1.3). Catalysed by dihydrofolate reductase: PY247_02645.
  Folate => Tetrahydrofolate. Tetrahydrofolate + 2 NADP+ <=> Folate + 2 NADPH + 2 H+ (R00940, EC 1.5.1.3). Catalysed by dihydrofolate reductase: PY247_02645.
  Dihydrofolate <=> Folate. Dihydrofolate + NADP+ <=> Folate + NADPH + H+ (R02236, EC 1.5.1.3). Catalysed by dihydrofolate reductase: PY247_02645.
  Thiamine => 5-(2-Hydroxyethyl)-4-methylthiazole + 4-Amino-5-hydroxymethyl-2-methylpyrimidine. Thiamine + H2O <=> 4-Amino-5-hydroxymethyl-2-methylpyrimidine + 5-(2-Hydroxyethyl)-4-methylthiazole + H+ (R02133, EC 3.5.99.2). Catalysed by thiaminase (transcriptional activator TenA): tenA (PY247_06615).
  4-Amino-5-hydroxymethyl-2-methylpyrimidine => 4-Amino-2-methyl-5-(phosphooxymethyl)pyrimidine. ATP + 4-Amino-5-hydroxymethyl-2-methylpyrimidine <=> ADP + 4-Amino-2-methyl-5-(phosphooxymethyl)pyrimidine (R03471, EC 2.7.1.49). Catalysed by hydroxymethylpyrimidine/phosphomethylpyrimidine kinase: PY247_10255.
  5-(2-Hydroxyethyl)-4-methylthiazole => 4-Methyl-5-(2-phosphooxyethyl)thiazole. ATP + 5-(2-Hydroxyethyl)-4-methylthiazole <=> ADP + 4-Methyl-5-(2-phosphooxyethyl)thiazole (R04448, EC 2.7.1.50). Catalysed by hydroxyethylthiazole kinase: thiM (PY247_19385).
  Enzyme N6-(dihydrolipoyl)lysine <=> Enzyme N6-(lipoyl)lysine. Enzyme N6-(dihydrolipoyl)lysine + NAD+ <=> Enzyme N6-(lipoyl)lysine + NADH + H+ (R07618, EC 1.8.1.4). Catalysed by dihydrolipoyl dehydrogenase: lpdA (PY247_00850).
  L-Methionine => S-Adenosyl-L-methionine. Orthophosphate + Diphosphate + S-Adenosyl-L-methionine <=> ATP + L-Methionine + H2O (R00177, EC 2.5.1.6). Catalysed by S-adenosylmethionine synthetase: metK (PY247_18635).
  Nicotinamide => Nicotinate. Nicotinamide + H2O <=> Nicotinate + Ammonia (R01268, EC 3.5.1.19). Catalysed by nicotinamidase/pyrazinamidase: pncA (PY247_05980).
  Cob(I)alamin => Cobamide coenzyme. ATP + Cob(I)alamin <=> Triphosphate + Cobamide coenzyme (R01492, EC 2.5.1.17). Catalysed by cob(I)alamin adenosyltransferase: PY247_01925.
  3-(4-Hydroxyphenyl)pyruvate => Homogentisate. 3-(4-Hydroxyphenyl)pyruvate + Oxygen <=> Homogentisate + CO2 (R02521, EC 1.13.11.27). Catalysed by 4-hydroxyphenylpyruvate dioxygenase: hppD (PY247_17930).
  L-Cysteine => [Enzyme]-S-sulfanylcysteine. [Enzyme]-cysteine + L-Cysteine <=> [Enzyme]-S-sulfanylcysteine + L-Alanine (R07460, EC 2.8.1.7). Catalysed by cysteine desulfurase: PY247_19240.
  7,8-Dihydrobiopterin => Tetrahydrobiopterin. Tetrahydrobiopterin + NADP+ <=> 7,8-Dihydrobiopterin + NADPH + H+ (R11765, EC 1.5.1.3). Catalysed by dihydrofolate reductase: PY247_02645.

Other genes on the map
  folK (PY247_09065): 2-amino-4-hydroxy-6-hydroxymethyldihydropteridine diphosphokinase [K00950; EC 2.7.6.3]
  PY247_14890: 2-amino-4-hydroxy-6-hydroxymethyldihydropteridine diphosphokinase [K00950; EC 2.7.6.3]

Modules complete in this genome
  Glutathione biosynthesis, glutamate => glutathione (M00118)
  Pantothenate biosynthesis, valine/L-aspartate => pantothenate (M00119)
  Lipoic acid biosynthesis, plants and bacteria, octanoyl-ACP => dihydrolipoyl-E2/H (M00881)
